One subsystem of Stanieria-Cyanosphaera (paromita98/RECONSTRUCTION-OF-GENOME-SCALE-METABOLIC-MODEL), a genome-scale metabolic model of Stanieria cyanosphaera: 5 reactions.

1. ATP:cob(I)yrinic acid-a,c-diamide Cobeta-adenosyltransferase, EC 2.5.1.17
   ATP + Cob(I)yrinate diamide ⇌ Triphosphate + Adenosyl cobyrinate diamide  (cytosol)

2. ATP:cobinamide Cobeta-adenosyltransferase, EC 2.5.1.17
   ATP + Cobinamide ⇌ Triphosphate + Adenosyl cobinamide  (cytosol)

3. ATP:cob(I)alamin Co-beta-adenosyltransferase, EC 2.5.1.17
   ATP + Cbl ⇌ Triphosphate + Calomide  (cytosol)

4. Adenosyl cobinamide phosphate guanyltransferase, EC 2.7.7.62
   GTP + Adenosyl cobinamide phosphate ⇌ PPi + Adenosylcobinamide-GDP  (cytosol)
   KEGG R05222; MetaNetX MNXR95216

5. cob(I)alamin adenosyltransferase, EC 2.5.1.17
   H2O + ATP + Cbl → PPi + Phosphate + H+ + Calomide  (cytosol)

Subsystem: adenosylcobinamide-GDP salvage from cobinamide I